One subsystem of AGORA2 Staphylococcus aureus subsp aureus 21282, a genome-scale metabolic model of Staphylococcus aureus subsp aureus 21282, version 2.01: 10 reactions and 4 genes.

1. DCMP Deaminase, EC 3.5.4.12
   dCMP + Water + proton ⇌ dUMP + Ammonium  (cytosol)
   Genes: SA21282_RS11300

2. 5-Nucleotidase (dUMP), EC 3.1.3.5, 3.1.3.89
   dUMP + Water → Deoxyuridine + hydrogenphosphate  (cytosol)
   Genes: SA21282_RS16145

3. 5-Nucleotidase (UMP), EC 3.1.3.5
   Water + UMP → hydrogenphosphate + Uridine  (cytosol)
   Genes: SA21282_RS16145

4. Pyrimidine-Nucleoside Phosphorylase (Uracil), EC 2.4.2.2, 2.4.2.3
   hydrogenphosphate + Uridine ⇌ alpha-D-Ribose 1-phosphate + uracil  (cytosol)
   Genes: SA21282_RS12950

5. pyrimidine nucleoside phosphorylase cytosine, EC 2.4.2.2
   cytosine + alpha-D-Ribose 1-phosphate ⇌ Cytidine + hydrogenphosphate  (cytosol)
   Genes: SA21282_RS12950

6. Cytidine Deaminase, EC 3.5.4.5
   Cytidine + Water + proton → Ammonium + Uridine  (cytosol)
   Genes: SA21282_RS11400

7. 5-Nucleotidase (dCMP), EC 3.1.3.5, 3.1.3.89
   dCMP + Water → Deoxycytidine + hydrogenphosphate  (cytosol)
   Genes: SA21282_RS16145

8. Deoxycytidine Deaminase, EC 3.5.4.5
   Deoxycytidine + Water + proton → Deoxyuridine + Ammonium  (cytosol)
   Genes: SA21282_RS11400

9. 5-Nucleotidase (CMP), EC 3.1.3.5, 3.1.3.91
   CMP + Water → Cytidine + hydrogenphosphate  (cytosol)
   Genes: SA21282_RS16145

10. 5-Nucleotidase (dTMP), EC 3.1.3.35, 3.1.3.5, 3.1.3.89
   dTMP + Water → hydrogenphosphate + Thymidine  (cytosol)
   Genes: SA21282_RS16145

Subsystem: Pyrimidine catabolism